One subsystem of Lactobacillus harbinensis DSM 16991 (Tjmoutinho/Lactobacillus), a genome-scale metabolic model of Schleiferilactobacillus harbinensis DSM 16991: 5 reactions and 4 genes.
The model file names no subsystems; reactions are grouped by the subsystem or pathway that their identifiers have in BiGG, VMH, KEGG or MetaCyc, so a group may be only a fragment of its pathway.

1. ATP:thiamine diphosphotransferase, EC 2.7.6.2
   ATP + Thiamin <-> AMP + TPP + H+  (cytosol)
   Genes: 1122147_._3_._peg_._1857

2. ATP:thiamin-phosphate phosphotransferase, EC 2.7.4.16
   ATP + H+ + Thiamine phosphate <-> ADP + TPP  (cytosol)
   Genes: 1122147_._3_._peg_._2775

3. Thiamin hydrolase, EC 3.5.99.2
   H2O + Thiamin -> H+ + Toxopyrimidine + 4-Methyl-5--2-hydroxyethyl-thiazole  (cytosol)
   Genes: 1122147_._3_._peg_._2610

4. ATP:4-amino-5-hydroxymethyl-2-methylpyrimidine 5-phosphotransferase, EC 2.7.1.49
   ATP + Toxopyrimidine <-> ADP + H+ + 4-Amino-5-phosphomethyl-2-methylpyrimidine  (cytosol)
   Genes: 1122147_._3_._peg_._2782

5. ATP:4-amino-2-methyl-5-phosphomethylpyrimidine phosphotransferase, EC 2.7.4.7
   ATP + H+ + 4-Amino-5-phosphomethyl-2-methylpyrimidine <-> ADP + 4-Amino-2-methyl-5-diphosphomethylpyrimidine  (cytosol)
   Genes: 1122147_._3_._peg_._2782

Genes: 1122147_._3_._peg_._2782, 1122147_._3_._peg_._1857, 1122147_._3_._peg_._2610, 1122147_._3_._peg_._2775

Subsystem: Thiamine metabolism